Pathway: Pantothenate and CoA biosynthesis - Chlamydia pecorum W73
KEGG pathway cper00770
Organism: Chlamydia pecorum W73 (Prokaryotes > Bacteria > Chlamydiota > Chlamydia)
Genes are placed on KEGG's reference pathway by orthology. The organism may not use every step.
Class: Metabolism > Metabolism of cofactors and vitamins

Reactions:
- Dephospho-CoA => CoA. ATP + Dephospho-CoA <=> ADP + CoA (R00130, EC 2.7.1.24). Catalysed by dephospho-CoA kinase: coaE (CPE2_0134).
- CoA + Apo-[acyl-carrier protein] => Acyl-carrier protein + Adenosine 3',5'-bisphosphate. CoA + Apo-[acyl-carrier protein] <=> Adenosine 3',5'-bisphosphate + Acyl-carrier protein (R01625, EC 2.7.8.7). Catalysed by holo-[acyl-carrier protein] synthase: acpS (CPE2_0454).
